A KEGG organism pathway
Organism: Mycolicibacterium goodii (Prokaryotes > Bacteria > Actinomycetota > Mycolicibacterium) (part 1 of 10)
Projected from a reference pathway through KEGG orthologs, so not all of it need apply to this organism.

Reaction sequence 1:
Step 1: Acetyl-[acyl-carrier protein] + Malonyl-[acyl-carrier protein] <=> Acetoacetyl-[acp]. Acetyl-[acyl-carrier protein] + Malonyl-[acyl-carrier protein] <=> Acetoacetyl-[acp] + CO2 + Acyl-carrier protein (R04355, EC 2.3.1.-). Catalysed by fatty acid synthase, bacteria type: AFA91_16775.
Step 2: Acetoacetyl-[acp] <=> (3R)-3-Hydroxybutanoyl-[acyl-carrier protein]. (3R)-3-Hydroxybutanoyl-[acyl-carrier protein] + NADP+ <=> Acetoacetyl-[acp] + NADPH + H+ (R04533, EC 1.1.1.100, 2.3.1.-). Catalysed by 3-oxoacyl-[acyl-carrier protein] reductase: AFA91_01460, AFA91_01800, AFA91_02120, AFA91_02965, AFA91_06305, AFA91_06435, AFA91_08130, fabG (AFA91_08805), AFA91_09445, AFA91_09675, AFA91_16365, AFA91_16435, AFA91_18315, AFA91_18355, AFA91_26225, AFA91_27520, AFA91_28250, AFA91_28905, AFA91_31665, AFA91_31670, AFA91_32730; fatty acid synthase, bacteria type: AFA91_16775.
Step 3: (3R)-3-Hydroxybutanoyl-[acyl-carrier protein] <=> But-2-enoyl-[acyl-carrier protein]. (3R)-3-Hydroxybutanoyl-[acyl-carrier protein] <=> But-2-enoyl-[acyl-carrier protein] + H2O (R04428, EC 2.3.1.-). Catalysed by fatty acid synthase, bacteria type: AFA91_16775.
Step 4: But-2-enoyl-[acyl-carrier protein] <=> Butyryl-[acp]. Butyryl-[acp] + NAD+ <=> But-2-enoyl-[acyl-carrier protein] + NADH + H+ (R04429, EC 2.3.1.-). Catalysed by fatty acid synthase, bacteria type: AFA91_16775.
Step 5: Butyryl-[acp] + Malonyl-[acyl-carrier protein] <=> 3-Oxohexanoyl-[acp]. Butyryl-[acp] + Malonyl-[acyl-carrier protein] <=> 3-Oxohexanoyl-[acp] + CO2 + Acyl-carrier protein (R04952, EC 2.3.1.-). Catalysed by fatty acid synthase, bacteria type: AFA91_16775.
Step 6: 3-Oxohexanoyl-[acp] <=> (3R)-3-Hydroxyhexanoyl-[acyl-carrier protein]. (3R)-3-Hydroxyhexanoyl-[acyl-carrier protein] + NADP+ <=> 3-Oxohexanoyl-[acp] + NADPH + H+ (R04953, EC 1.1.1.100, 2.3.1.-). Catalysed by 3-oxoacyl-[acyl-carrier protein] reductase: AFA91_01460, AFA91_01800, AFA91_02120, AFA91_02965, AFA91_06305, AFA91_06435, AFA91_08130, fabG, AFA91_09445, AFA91_09675, AFA91_16365, AFA91_16435, AFA91_18315, AFA91_18355, AFA91_26225, AFA91_27520, AFA91_28250, AFA91_28905, AFA91_31665, AFA91_31670, AFA91_32730; fatty acid synthase, bacteria type: AFA91_16775.
Step 7: (3R)-3-Hydroxyhexanoyl-[acyl-carrier protein] <=> trans-Hex-2-enoyl-[acp]. (3R)-3-Hydroxyhexanoyl-[acyl-carrier protein] <=> trans-Hex-2-enoyl-[acp] + H2O (R04954, EC 2.3.1.-). Catalysed by fatty acid synthase, bacteria type: AFA91_16775.
Step 8: trans-Hex-2-enoyl-[acp] <=> Hexanoyl-[acp]. Hexanoyl-[acp] + NAD+ <=> trans-Hex-2-enoyl-[acp] + NADH + H+ (R04955, EC 2.3.1.-). Catalysed by fatty acid synthase, bacteria type: AFA91_16775.
Step 9: Hexanoyl-[acp] + Malonyl-[acyl-carrier protein] <=> 3-Oxooctanoyl-[acp]. Hexanoyl-[acp] + Malonyl-[acyl-carrier protein] <=> 3-Oxooctanoyl-[acp] + CO2 + Acyl-carrier protein (R04957, EC 2.3.1.-). Catalysed by fatty acid synthase, bacteria type: AFA91_16775.
Step 10: 3-Oxooctanoyl-[acp] <=> (3R)-3-Hydroxyoctanoyl-[acyl-carrier protein]. (3R)-3-Hydroxyoctanoyl-[acyl-carrier protein] + NADP+ <=> 3-Oxooctanoyl-[acp] + NADPH + H+ (R04536, EC 1.1.1.100, 2.3.1.-). Catalysed by 3-oxoacyl-[acyl-carrier protein] reductase: AFA91_01460, AFA91_01800, AFA91_02120, AFA91_02965, AFA91_06305, AFA91_06435, AFA91_08130, fabG, AFA91_09445, AFA91_09675, AFA91_16365, AFA91_16435, AFA91_18315, AFA91_18355, AFA91_26225, AFA91_27520, AFA91_28250, AFA91_28905, AFA91_31665, AFA91_31670, AFA91_32730; fatty acid synthase, bacteria type: AFA91_16775.
Step 11: (3R)-3-Hydroxyoctanoyl-[acyl-carrier protein] <=> trans-Oct-2-enoyl-[acp]. (3R)-3-Hydroxyoctanoyl-[acyl-carrier protein] <=> trans-Oct-2-enoyl-[acp] + H2O (R04537, EC 2.3.1.-). Catalysed by fatty acid synthase, bacteria type: AFA91_16775.
Step 12: trans-Oct-2-enoyl-[acp] <=> Octanoyl-[acp]. Octanoyl-[acp] + NAD+ <=> trans-Oct-2-enoyl-[acp] + NADH + H+ (R04958, EC 2.3.1.-). Catalysed by fatty acid synthase, bacteria type: AFA91_16775.
Step 13: Octanoyl-[acp] + Malonyl-[acyl-carrier protein] <=> 3-Oxodecanoyl-[acp]. Octanoyl-[acp] + Malonyl-[acyl-carrier protein] <=> 3-Oxodecanoyl-[acp] + CO2 + Acyl-carrier protein (R04960, EC 2.3.1.-). Catalysed by fatty acid synthase, bacteria type: AFA91_16775.
Step 14: 3-Oxodecanoyl-[acp] <=> (3R)-3-Hydroxydecanoyl-[acyl-carrier protein]. (3R)-3-Hydroxydecanoyl-[acyl-carrier protein] + NADP+ <=> 3-Oxodecanoyl-[acp] + NADPH (R04534, EC 1.1.1.100, 2.3.1.-). Catalysed by 3-oxoacyl-[acyl-carrier protein] reductase: AFA91_01460, AFA91_01800, AFA91_02120, AFA91_02965, AFA91_06305, AFA91_06435, AFA91_08130, fabG, AFA91_09445, AFA91_09675, AFA91_16365, AFA91_16435, AFA91_18315, AFA91_18355, AFA91_26225, AFA91_27520, AFA91_28250, AFA91_28905, AFA91_31665, AFA91_31670, AFA91_32730; fatty acid synthase, bacteria type: AFA91_16775.
Step 15: (3R)-3-Hydroxydecanoyl-[acyl-carrier protein] <=> trans-Dec-2-enoyl-[acp]. (3R)-3-Hydroxydecanoyl-[acyl-carrier protein] <=> trans-Dec-2-enoyl-[acp] + H2O (R04535, EC 2.3.1.-). Catalysed by fatty acid synthase, bacteria type: AFA91_16775.
Step 16: trans-Dec-2-enoyl-[acp] <=> Decanoyl-[acp]. Decanoyl-[acp] + NAD+ <=> trans-Dec-2-enoyl-[acp] + NADH + H+ (R04961, EC 2.3.1.-). Catalysed by fatty acid synthase, bacteria type: AFA91_16775.
Step 17: Decanoyl-[acp] + Malonyl-[acyl-carrier protein] <=> 3-Oxododecanoyl-[acp]. Decanoyl-[acp] + Malonyl-[acyl-carrier protein] <=> 3-Oxododecanoyl-[acp] + CO2 + Acyl-carrier protein (R04963, EC 2.3.1.-). Catalysed by fatty acid synthase, bacteria type: AFA91_16775.
Step 18: 3-Oxododecanoyl-[acp] <=> (3R)-3-Hydroxydodecanoyl-[acyl-carrier protein]. (3R)-3-Hydroxydodecanoyl-[acyl-carrier protein] + NADP+ <=> 3-Oxododecanoyl-[acp] + NADPH + H+ (R04964, EC 1.1.1.100, 2.3.1.-). Catalysed by 3-oxoacyl-[acyl-carrier protein] reductase: AFA91_01460, AFA91_01800, AFA91_02120, AFA91_02965, AFA91_06305, AFA91_06435, AFA91_08130, fabG, AFA91_09445, AFA91_09675, AFA91_16365, AFA91_16435, AFA91_18315, AFA91_18355, AFA91_26225, AFA91_27520, AFA91_28250, AFA91_28905, AFA91_31665, AFA91_31670, AFA91_32730; fatty acid synthase, bacteria type: AFA91_16775.
Step 19: (3R)-3-Hydroxydodecanoyl-[acyl-carrier protein] <=> trans-Dodec-2-enoyl-[acp]. (3R)-3-Hydroxydodecanoyl-[acyl-carrier protein] <=> trans-Dodec-2-enoyl-[acp] + H2O (R04965, EC 2.3.1.-). Catalysed by fatty acid synthase, bacteria type: AFA91_16775.
Step 20: trans-Dodec-2-enoyl-[acp] <=> Dodecanoyl-[acyl-carrier protein]. Dodecanoyl-[acyl-carrier protein] + NAD+ <=> trans-Dodec-2-enoyl-[acp] + NADH + H+ (R04724, EC 2.3.1.-). Catalysed by fatty acid synthase, bacteria type: AFA91_16775.
Step 21: Dodecanoyl-[acyl-carrier protein] + Malonyl-[acyl-carrier protein] <=> 3-Oxotetradecanoyl-[acp]. Dodecanoyl-[acyl-carrier protein] + Malonyl-[acyl-carrier protein] <=> 3-Oxotetradecanoyl-[acp] + CO2 + Acyl-carrier protein (R04726, EC 2.3.1.-). Catalysed by fatty acid synthase, bacteria type: AFA91_16775.
Step 22: 3-Oxotetradecanoyl-[acp] <=> (3R)-3-Hydroxytetradecanoyl-[acyl-carrier protein]. (3R)-3-Hydroxytetradecanoyl-[acyl-carrier protein] + NADP+ <=> 3-Oxotetradecanoyl-[acp] + NADPH + H+ (R04566, EC 1.1.1.100, 2.3.1.-). Catalysed by 3-oxoacyl-[acyl-carrier protein] reductase: AFA91_01460, AFA91_01800, AFA91_02120, AFA91_02965, AFA91_06305, AFA91_06435, AFA91_08130, fabG, AFA91_09445, AFA91_09675, AFA91_16365, AFA91_16435, AFA91_18315, AFA91_18355, AFA91_26225, AFA91_27520, AFA91_28250, AFA91_28905, AFA91_31665, AFA91_31670, AFA91_32730; fatty acid synthase, bacteria type: AFA91_16775.
Step 23: (3R)-3-Hydroxytetradecanoyl-[acyl-carrier protein] <=> trans-Tetradec-2-enoyl-[acp]. (3R)-3-Hydroxytetradecanoyl-[acyl-carrier protein] <=> trans-Tetradec-2-enoyl-[acp] + H2O (R04568, EC 2.3.1.-). Catalysed by fatty acid synthase, bacteria type: AFA91_16775.
Step 24: trans-Tetradec-2-enoyl-[acp] <=> Tetradecanoyl-[acp]. Tetradecanoyl-[acp] + NAD+ <=> trans-Tetradec-2-enoyl-[acp] + NADH + H+ (R04966, EC 2.3.1.-). Catalysed by fatty acid synthase, bacteria type: AFA91_16775.
Step 25: Tetradecanoyl-[acp] + Malonyl-[acyl-carrier protein] <=> 3-Oxohexadecanoyl-[acp]. Tetradecanoyl-[acp] + Malonyl-[acyl-carrier protein] <=> 3-Oxohexadecanoyl-[acp] + CO2 + Acyl-carrier protein (R04968, EC 2.3.1.-). Catalysed by fatty acid synthase, bacteria type: AFA91_16775.
Step 26: 3-Oxohexadecanoyl-[acp] <=> (3R)-3-Hydroxypalmitoyl-[acyl-carrier protein]. (3R)-3-Hydroxypalmitoyl-[acyl-carrier protein] + NADP+ <=> 3-Oxohexadecanoyl-[acp] + NADPH + H+ (R04543, EC 1.1.1.100, 2.3.1.-). Catalysed by 3-oxoacyl-[acyl-carrier protein] reductase: AFA91_01460, AFA91_01800, AFA91_02120, AFA91_02965, AFA91_06305, AFA91_06435, AFA91_08130, fabG, AFA91_09445, AFA91_09675, AFA91_16365, AFA91_16435, AFA91_18315, AFA91_18355, AFA91_26225, AFA91_27520, AFA91_28250, AFA91_28905, AFA91_31665, AFA91_31670, AFA91_32730; fatty acid synthase, bacteria type: AFA91_16775.
Step 27: (3R)-3-Hydroxypalmitoyl-[acyl-carrier protein] <=> trans-Hexadec-2-enoyl-[acp]. (3R)-3-Hydroxypalmitoyl-[acyl-carrier protein] <=> trans-Hexadec-2-enoyl-[acp] + H2O (R04544, EC 2.3.1.-). Catalysed by fatty acid synthase, bacteria type: AFA91_16775.
Step 28: trans-Hexadec-2-enoyl-[acp] <=> Hexadecanoyl-[acp]. Hexadecanoyl-[acp] + NAD+ <=> trans-Hexadec-2-enoyl-[acp] + NADH + H+ (R04969, EC 2.3.1.-). Catalysed by fatty acid synthase, bacteria type: AFA91_16775.

Reaction sequence 2 (genes listed for only part of it):
Step 1: Palmitoyl-CoA <=> trans-Hexadec-2-enoyl-CoA. Palmitoyl-CoA + FAD <=> trans-Hexadec-2-enoyl-CoA + FADH2 (R01279, EC 1.3.3.6, 1.3.8.7, 1.3.8.8). Catalysed by acyl-CoA oxidase: AFA91_18075; acyl-CoA dehydrogenase: AFA91_02255, AFA91_07410, AFA91_09830, AFA91_13255, AFA91_16430, AFA91_16450, AFA91_16480, AFA91_20045, AFA91_22805, AFA91_28680, AFA91_28725, AFA91_29205, AFA91_32720; long-chain-acyl-CoA dehydrogenase: AFA91_14635.
Step 2: trans-Hexadec-2-enoyl-CoA <=> (S)-3-Hydroxyhexadecanoyl-CoA. (S)-3-Hydroxyhexadecanoyl-CoA <=> trans-Hexadec-2-enoyl-CoA + H2O (R04738, EC 4.2.1.17). Catalysed by enoyl-CoA hydratase: AFA91_14245, AFA91_16970, AFA91_24165, AFA91_27895; 3-hydroxyacyl-CoA dehydrogenase / enoyl-CoA hydratase / 3-hydroxybutyryl-CoA epimerase: AFA91_12085.
Step 3: (S)-3-Hydroxyhexadecanoyl-CoA <=> 3-Oxopalmitoyl-CoA. (S)-3-Hydroxyhexadecanoyl-CoA + NAD+ <=> 3-Oxopalmitoyl-CoA + NADH + H+ (R04737, EC 1.1.1.35). Catalysed by 3-hydroxyacyl-CoA dehydrogenase / enoyl-CoA hydratase / 3-hydroxybutyryl-CoA epimerase: AFA91_12085.
Step 4: 3-Oxopalmitoyl-CoA <=> Tetradecanoyl-CoA + Acetyl-CoA. Tetradecanoyl-CoA + Acetyl-CoA <=> CoA + 3-Oxopalmitoyl-CoA (R03991, EC 2.3.1.16). Catalysed by acetyl-CoA acyltransferase: AFA91_10755, AFA91_10810, AFA91_14625, AFA91_16445, AFA91_23135, AFA91_24820.
Step 5: Tetradecanoyl-CoA <=> trans-Tetradec-2-enoyl-CoA. Tetradecanoyl-CoA + FAD <=> trans-Tetradec-2-enoyl-CoA + FADH2 (R03990, EC 1.3.3.6, 1.3.8.7, 1.3.8.8). Catalysed by acyl-CoA oxidase: AFA91_18075; acyl-CoA dehydrogenase: AFA91_02255, AFA91_07410, AFA91_09830, AFA91_13255, AFA91_16430, AFA91_16450, AFA91_16480, AFA91_20045, AFA91_22805, AFA91_28680, AFA91_28725, AFA91_29205, AFA91_32720; long-chain-acyl-CoA dehydrogenase: AFA91_14635.
Step 6: trans-Tetradec-2-enoyl-CoA <=> (S)-3-Hydroxytetradecanoyl-CoA. (S)-3-Hydroxytetradecanoyl-CoA <=> trans-Tetradec-2-enoyl-CoA + H2O (R04740, EC 4.2.1.17). Catalysed by enoyl-CoA hydratase: AFA91_14245, AFA91_16970, AFA91_24165, AFA91_27895; 3-hydroxyacyl-CoA dehydrogenase / enoyl-CoA hydratase / 3-hydroxybutyryl-CoA epimerase: AFA91_12085.
Step 7: (S)-3-Hydroxytetradecanoyl-CoA <=> 3-Oxotetradecanoyl-CoA. (S)-3-Hydroxytetradecanoyl-CoA + NAD+ <=> 3-Oxotetradecanoyl-CoA + NADH (R04739, EC 1.1.1.35). Catalysed by 3-hydroxyacyl-CoA dehydrogenase / enoyl-CoA hydratase / 3-hydroxybutyryl-CoA epimerase: AFA91_12085.
Step 8: 3-Oxotetradecanoyl-CoA <=> Lauroyl-CoA + Acetyl-CoA. Lauroyl-CoA + Acetyl-CoA <=> CoA + 3-Oxotetradecanoyl-CoA (R03858, EC 2.3.1.16). Catalysed by acetyl-CoA acyltransferase: AFA91_10755, AFA91_10810, AFA91_14625, AFA91_16445, AFA91_23135, AFA91_24820.
Step 9: Lauroyl-CoA <=> 2-trans-Dodecenoyl-CoA. Lauroyl-CoA + FAD <=> 2-trans-Dodecenoyl-CoA + FADH2 (R03857, EC 1.3.3.6, 1.3.8.7, 1.3.8.8). Catalysed by acyl-CoA oxidase: AFA91_18075; acyl-CoA dehydrogenase: AFA91_02255, AFA91_07410, AFA91_09830, AFA91_13255, AFA91_16430, AFA91_16450, AFA91_16480, AFA91_20045, AFA91_22805, AFA91_28680, AFA91_28725, AFA91_29205, AFA91_32720; long-chain-acyl-CoA dehydrogenase: AFA91_14635.
Step 10: 2-trans-Dodecenoyl-CoA <=> (S)-3-Hydroxydodecanoyl-CoA. (S)-3-Hydroxydodecanoyl-CoA <=> 2-trans-Dodecenoyl-CoA + H2O (R04170, EC 4.2.1.17). Catalysed by enoyl-CoA hydratase: AFA91_14245, AFA91_16970, AFA91_24165, AFA91_27895; 3-hydroxyacyl-CoA dehydrogenase / enoyl-CoA hydratase / 3-hydroxybutyryl-CoA epimerase: AFA91_12085.
Step 11: (S)-3-Hydroxydodecanoyl-CoA <=> 3-Oxododecanoyl-CoA. (S)-3-Hydroxydodecanoyl-CoA + NAD+ <=> 3-Oxododecanoyl-CoA + NADH + H+ (R04741, EC 1.1.1.35). Catalysed by 3-hydroxyacyl-CoA dehydrogenase / enoyl-CoA hydratase / 3-hydroxybutyryl-CoA epimerase: AFA91_12085.
Step 12: 3-Oxododecanoyl-CoA <=> Decanoyl-CoA + Acetyl-CoA. Decanoyl-CoA + Acetyl-CoA <=> CoA + 3-Oxododecanoyl-CoA (R04742, EC 2.3.1.16). Catalysed by acetyl-CoA acyltransferase: AFA91_10755, AFA91_10810, AFA91_14625, AFA91_16445, AFA91_23135, AFA91_24820.
Step 13: Decanoyl-CoA <=> trans-Dec-2-enoyl-CoA. Decanoyl-CoA + FAD <=> trans-Dec-2-enoyl-CoA + FADH2 (R04754, EC 1.3.3.6, 1.3.8.7, 1.3.8.8). Catalysed by acyl-CoA oxidase: AFA91_18075; acyl-CoA dehydrogenase: AFA91_02255, AFA91_07410, AFA91_09830, AFA91_13255, AFA91_16430, AFA91_16450, AFA91_16480, AFA91_20045, AFA91_22805, AFA91_28680, AFA91_28725, AFA91_29205, AFA91_32720; long-chain-acyl-CoA dehydrogenase: AFA91_14635.
Step 14: trans-Dec-2-enoyl-CoA <=> (S)-Hydroxydecanoyl-CoA. (S)-Hydroxydecanoyl-CoA <=> trans-Dec-2-enoyl-CoA + H2O (R04744, EC 4.2.1.17). Catalysed by enoyl-CoA hydratase: AFA91_14245, AFA91_16970, AFA91_24165, AFA91_27895; 3-hydroxyacyl-CoA dehydrogenase / enoyl-CoA hydratase / 3-hydroxybutyryl-CoA epimerase: AFA91_12085.
Step 15: (S)-Hydroxydecanoyl-CoA <=> 3-Oxodecanoyl-CoA. Reaction R04743. No gene is listed for this step.
Step 16: 3-Oxodecanoyl-CoA <=> Octanoyl-CoA + Acetyl-CoA. Octanoyl-CoA + Acetyl-CoA <=> CoA + 3-Oxodecanoyl-CoA (R03778, EC 2.3.1.16). Catalysed by acetyl-CoA acyltransferase: AFA91_10755, AFA91_10810, AFA91_14625, AFA91_16445, AFA91_23135, AFA91_24820.
Step 17: Octanoyl-CoA <=> trans-Oct-2-enoyl-CoA. Octanoyl-CoA + FAD <=> trans-Oct-2-enoyl-CoA + FADH2 (R03777, EC 1.3.3.6, 1.3.8.7, 1.3.8.8). Catalysed by acyl-CoA oxidase: AFA91_18075; acyl-CoA dehydrogenase: AFA91_02255, AFA91_07410, AFA91_09830, AFA91_13255, AFA91_16430, AFA91_16450, AFA91_16480, AFA91_20045, AFA91_22805, AFA91_28680, AFA91_28725, AFA91_29205, AFA91_32720; long-chain-acyl-CoA dehydrogenase: AFA91_14635.
Step 18: trans-Oct-2-enoyl-CoA <=> (S)-3-Hydroxyoctanoyl-CoA. (S)-3-Hydroxyoctanoyl-CoA <=> trans-Oct-2-enoyl-CoA + H2O (R04746, EC 4.2.1.17). Catalysed by enoyl-CoA hydratase: AFA91_14245, AFA91_16970, AFA91_24165, AFA91_27895; 3-hydroxyacyl-CoA dehydrogenase / enoyl-CoA hydratase / 3-hydroxybutyryl-CoA epimerase: AFA91_12085.
Step 19: (S)-3-Hydroxyoctanoyl-CoA <=> 3-Oxooctanoyl-CoA. (S)-3-Hydroxyoctanoyl-CoA + NAD+ <=> 3-Oxooctanoyl-CoA + NADH + H+ (R04745, EC 1.1.1.35). Catalysed by 3-hydroxyacyl-CoA dehydrogenase / enoyl-CoA hydratase / 3-hydroxybutyryl-CoA epimerase: AFA91_12085.
Step 20: 3-Oxooctanoyl-CoA <=> Hexanoyl-CoA + Acetyl-CoA. Hexanoyl-CoA + Acetyl-CoA <=> CoA + 3-Oxooctanoyl-CoA (R04747, EC 2.3.1.16). Catalysed by acetyl-CoA acyltransferase: AFA91_10755, AFA91_10810, AFA91_14625, AFA91_16445, AFA91_23135, AFA91_24820.
Step 21: Hexanoyl-CoA <=> trans-Hex-2-enoyl-CoA. Hexanoyl-CoA + FAD <=> trans-Hex-2-enoyl-CoA + FADH2 (R04751, EC 1.3.3.6, 1.3.8.7, 1.3.8.8). Catalysed by acyl-CoA oxidase: AFA91_18075; acyl-CoA dehydrogenase: AFA91_02255, AFA91_07410, AFA91_09830, AFA91_13255, AFA91_16430, AFA91_16450, AFA91_16480, AFA91_20045, AFA91_22805, AFA91_28680, AFA91_28725, AFA91_29205, AFA91_32720; long-chain-acyl-CoA dehydrogenase: AFA91_14635.
Step 22: trans-Hex-2-enoyl-CoA <=> (S)-Hydroxyhexanoyl-CoA. (S)-Hydroxyhexanoyl-CoA <=> trans-Hex-2-enoyl-CoA + H2O (R04749, EC 4.2.1.17). Catalysed by enoyl-CoA hydratase: AFA91_14245, AFA91_16970, AFA91_24165, AFA91_27895; 3-hydroxyacyl-CoA dehydrogenase / enoyl-CoA hydratase / 3-hydroxybutyryl-CoA epimerase: AFA91_12085.
Step 23: (S)-Hydroxyhexanoyl-CoA <=> 3-Oxohexanoyl-CoA. (S)-Hydroxyhexanoyl-CoA + NAD+ <=> 3-Oxohexanoyl-CoA + NADH + H+ (R04748, EC 1.1.1.35). Catalysed by 3-hydroxyacyl-CoA dehydrogenase / enoyl-CoA hydratase / 3-hydroxybutyryl-CoA epimerase: AFA91_12085.
Step 24: 3-Oxohexanoyl-CoA <=> Butanoyl-CoA + Acetyl-CoA. Acetyl-CoA + Butanoyl-CoA <=> CoA + 3-Oxohexanoyl-CoA (R01177, EC 2.3.1.16, 2.3.1.9). Catalysed by acetyl-CoA C-acetyltransferase: AFA91_08810, AFA91_09690, AFA91_10755, AFA91_10810, AFA91_11140, AFA91_12080, AFA91_13050, AFA91_14265, AFA91_15900, AFA91_19315, AFA91_20135, AFA91_21830, AFA91_28220, AFA91_28245, AFA91_29440; acetyl-CoA acyltransferase: AFA91_10755, AFA91_10810, AFA91_14625, AFA91_16445, AFA91_23135, AFA91_24820.
Step 25: Butanoyl-CoA <=> Crotonoyl-CoA. Butanoyl-CoA + FAD <=> FADH2 + Crotonoyl-CoA (R01175, EC 1.3.3.6, 1.3.8.7). Catalysed by acyl-CoA oxidase: AFA91_18075; acyl-CoA dehydrogenase: AFA91_02255, AFA91_07410, AFA91_09830, AFA91_13255, AFA91_16430, AFA91_16450, AFA91_16480, AFA91_20045, AFA91_22805, AFA91_28680, AFA91_28725, AFA91_29205, AFA91_32720.
Step 26: Crotonoyl-CoA <=> (S)-3-Hydroxybutanoyl-CoA. (S)-3-Hydroxybutanoyl-CoA <=> Crotonoyl-CoA + H2O (R03026, EC 4.2.1.150, 4.2.1.17). Catalysed by enoyl-CoA hydratase: AFA91_14245, AFA91_16970, AFA91_24165, AFA91_27895; short-chain-enoyl-CoA hydratase: AFA91_09850; 3-hydroxyacyl-CoA dehydrogenase / enoyl-CoA hydratase / 3-hydroxybutyryl-CoA epimerase: AFA91_12085.
Step 27: (S)-3-Hydroxybutanoyl-CoA <=> Acetoacetyl-CoA. (S)-3-Hydroxybutanoyl-CoA + NAD+ <=> Acetoacetyl-CoA + NADH + H+ (R01975, EC 1.1.1.35). Catalysed by 3-hydroxyacyl-CoA dehydrogenase / enoyl-CoA hydratase / 3-hydroxybutyryl-CoA epimerase: AFA91_12085.
Step 28: Acetoacetyl-CoA <=> Acetyl-CoA. 2 Acetyl-CoA <=> CoA + Acetoacetyl-CoA (R00238, EC 2.3.1.16, 2.3.1.9). Catalysed by acetyl-CoA C-acetyltransferase: AFA91_08810, AFA91_09690, AFA91_10755, AFA91_10810, AFA91_11140, AFA91_12080, AFA91_13050, AFA91_14265, AFA91_15900, AFA91_19315, AFA91_20135, AFA91_21830, AFA91_28220, AFA91_28245, AFA91_29440; acetyl-CoA acyltransferase: AFA91_10755, AFA91_10810, AFA91_14625, AFA91_16445, AFA91_23135, AFA91_24820.

Reaction sequence 3:
Step 1: Acetyl-CoA + Oxaloacetate <=> Citrate. Citrate + CoA <=> Acetyl-CoA + H2O + Oxaloacetate (R00351, EC 2.3.3.1, 2.3.3.5). Catalysed by citrate synthase: AFA91_09490, AFA91_12300, AFA91_12320, AFA91_19940; 2-methylcitrate synthase: AFA91_09210.
Step 2: Citrate <=> Isocitrate. Citrate <=> cis-Aconitate + H2O (R01325, EC 4.2.1.3). Catalysed by aconitate hydratase A / 2-methylisocitrate dehydratase: AFA91_23235, acnA (AFA91_24145), AFA91_33095. Then: Isocitrate <=> cis-Aconitate + H2O (R01900, EC 4.2.1.3). Catalysed by aconitate hydratase A / 2-methylisocitrate dehydratase: AFA91_23235, acnA, AFA91_33095. Alternatively: Citrate <=> Isocitrate (R01324, EC 4.2.1.3). Catalysed by aconitate hydratase A / 2-methylisocitrate dehydratase: AFA91_23235, acnA, AFA91_33095.
Step 3: Isocitrate <=> 2-Oxoglutarate. Isocitrate + NADP+ <=> Oxalosuccinate + NADPH + H+ (R01899, EC 1.1.1.42). Catalysed by isocitrate dehydrogenase: AFA91_30680. Then: Oxalosuccinate <=> 2-Oxoglutarate + CO2 (R00268, EC 1.1.1.42). Catalysed by isocitrate dehydrogenase: AFA91_30680. Alternatively: Isocitrate + NADP+ <=> 2-Oxoglutarate + CO2 + NADPH + H+ (R00267, EC 1.1.1.42). Catalysed by isocitrate dehydrogenase: AFA91_30680.
Step 4: 2-Oxoglutarate + Enzyme N6-(lipoyl)lysine => [Dihydrolipoyllysine-residue succinyltransferase] S-succinyldihydrolipoyllysine. 2-Oxoglutarate + Thiamin diphosphate <=> 3-Carboxy-1-hydroxypropyl-ThPP + CO2 (R00621, EC 1.2.4.2). Catalysed by multifunctional 2-oxoglutarate metabolism enzyme: kgd (AFA91_15280). Then: 3-Carboxy-1-hydroxypropyl-ThPP + Enzyme N6-(lipoyl)lysine <=> [Dihydrolipoyllysine-residue succinyltransferase] S-succinyldihydrolipoyllysine + Thiamin diphosphate (R03316, EC 1.2.4.2). Catalysed by multifunctional 2-oxoglutarate metabolism enzyme: kgd. Alternatively: 2-Oxoglutarate + Enzyme N6-(lipoyl)lysine <=> [Dihydrolipoyllysine-residue succinyltransferase] S-succinyldihydrolipoyllysine + CO2 (R01700, EC 1.2.4.2). Catalysed by multifunctional 2-oxoglutarate metabolism enzyme: kgd.
Step 5: [Dihydrolipoyllysine-residue succinyltransferase] S-succinyldihydrolipoyllysine => Succinyl-CoA + Enzyme N6-(dihydrolipoyl)lysine. Succinyl-CoA + Enzyme N6-(dihydrolipoyl)lysine <=> CoA + [Dihydrolipoyllysine-residue succinyltransferase] S-succinyldihydrolipoyllysine (R02570, EC 2.3.1.61). Catalysed by 2-oxoglutarate dehydrogenase E2 component (dihydrolipoamide succinyltransferase): AFA91_09380; multifunctional 2-oxoglutarate metabolism enzyme: kgd.
Step 6: Enzyme N6-(dihydrolipoyl)lysine <=> Enzyme N6-(lipoyl)lysine. Enzyme N6-(dihydrolipoyl)lysine + NAD+ <=> Enzyme N6-(lipoyl)lysine + NADH + H+ (R07618, EC 1.8.1.4). Catalysed by dihydrolipoyl dehydrogenase: AFA91_00740.
- Alternative to steps 4-5: 2-Oxoglutarate <=> Succinyl-CoA. 2 Reduced ferredoxin + Succinyl-CoA + CO2 + 2 H+ <=> 2 Oxidized ferredoxin + 2-Oxoglutarate + CoA (R01197, EC 1.2.7.11, 1.2.7.3). Catalysed by 2-oxoglutarate/2-oxoacid ferredoxin oxidoreductase subunit alpha: AFA91_17325; 2-oxoglutarate/2-oxoacid ferredoxin oxidoreductase subunit beta: AFA91_17330.
Step 7: Succinyl-CoA <=> Succinate. ATP + Succinate + CoA <=> ADP + Orthophosphate + Succinyl-CoA (R00405, EC 6.2.1.5). Catalysed by succinyl-CoA synthetase alpha subunit: AFA91_13035; succinyl-CoA synthetase beta subunit: AFA91_13030.
Step 8: Succinate <=> Fumarate. Quinone + Succinate <=> Hydroquinone + Fumarate (R02164, EC 1.3.5.1). Catalysed by succinate dehydrogenase flavoprotein subunit: sdhA (AFA91_09020), AFA91_30455, AFA91_30605; succinate dehydrogenase iron-sulfur subunit: AFA91_09015, AFA91_30610; succinate dehydrogenase cytochrome b subunit: AFA91_30595; succinate dehydrogenase membrane anchor subunit: AFA91_30600.
Step 9: Fumarate <=> (S)-Malate. (S)-Malate <=> Fumarate + H2O (R01082, EC 4.2.1.2). Catalysed by fumarate hydratase, class I: AFA91_24940; fumarate hydratase, class II: aspA (AFA91_14425).
Step 10: (S)-Malate <=> Oxaloacetate. (S)-Malate + Quinone <=> Oxaloacetate + Hydroquinone (R00361, EC 1.1.5.4). Catalysed by malate dehydrogenase (quinone): AFA91_26445.

Reaction sequence 4 (genes listed for only part of it):
Step 1: GTP <=> Formamidopyrimidine nucleoside triphosphate. GTP + H2O <=> Formamidopyrimidine nucleoside triphosphate (R00428, EC 3.5.4.16). Catalysed by GTP cyclohydrolase IA: AFA91_10255.
Step 2: Formamidopyrimidine nucleoside triphosphate <=> 2,5-Diaminopyrimidine nucleoside triphosphate. Formamidopyrimidine nucleoside triphosphate + H2O <=> 2,5-Diaminopyrimidine nucleoside triphosphate + Formate (R05046, EC 3.5.4.16). Catalysed by GTP cyclohydrolase IA: AFA91_10255.
Step 3: 2,5-Diaminopyrimidine nucleoside triphosphate <=> 2,5-Diamino-6-(5'-triphosphoryl-3',4'-trihydroxy-2'-oxopentyl)-amino-4-oxopyrimidine (R05048, EC 3.5.4.16). Catalysed by GTP cyclohydrolase IA: AFA91_10255.
Step 4: 2,5-Diamino-6-(5'-triphosphoryl-3',4'-trihydroxy-2'-oxopentyl)-amino-4-oxopyrimidine <=> 7,8-Dihydroneopterin 3'-triphosphate. 7,8-Dihydroneopterin 3'-triphosphate + H2O <=> 2,5-Diamino-6-(5'-triphosphoryl-3',4'-trihydroxy-2'-oxopentyl)-amino-4-oxopyrimidine (R04639, EC 3.5.4.16). Catalysed by GTP cyclohydrolase IA: AFA91_10255.
Step 5: 7,8-Dihydroneopterin 3'-triphosphate <=> Dihydroneopterin phosphate. Reaction R04638. No gene is listed for this step.
Step 6: Dihydroneopterin phosphate <=> 7,8-Dihydroneopterin. Reaction R04621. No gene is listed for this step.
- Alternative to steps 5-6: 7,8-Dihydroneopterin 3'-triphosphate <=> 7,8-Dihydroneopterin. 7,8-Dihydroneopterin 3'-triphosphate + 3 H2O <=> 7,8-Dihydroneopterin + 3 Orthophosphate (R04620, EC 3.1.3.1). Catalysed by alkaline phosphatase: AFA91_28070; alkaline phosphatase D: AFA91_13140.
Step 7: 7,8-Dihydroneopterin <=> 6-(Hydroxymethyl)-7,8-dihydropterin. 7,8-Dihydroneopterin <=> Glycolaldehyde + 6-(Hydroxymethyl)-7,8-dihydropterin (R03504, EC 4.1.2.25). Catalysed by 7,8-dihydroneopterin aldolase/epimerase/oxygenase: AFA91_10265.
Step 8: 6-(Hydroxymethyl)-7,8-dihydropterin <=> 6-Hydroxymethyl-7,8-dihydropterin diphosphate. ATP + 6-(Hydroxymethyl)-7,8-dihydropterin <=> AMP + 6-Hydroxymethyl-7,8-dihydropterin diphosphate (R03503, EC 2.7.6.3). Catalysed by 2-amino-4-hydroxy-6-hydroxymethyldihydropteridine diphosphokinase: AFA91_10270.
Step 9: From the product of step 7: 6-(Hydroxymethyl)-7,8-dihydropterin <=> Dihydropteroate. 6-(Hydroxymethyl)-7,8-dihydropterin + 4-Aminobenzoate <=> Dihydropteroate + H2O (R03066, EC 2.5.1.15). Catalysed by dihydropteroate synthase: AFA91_10260, AFA91_15065.
Step 10: From the product of step 8: 6-Hydroxymethyl-7,8-dihydropterin diphosphate <=> Dihydropteroate. 6-Hydroxymethyl-7,8-dihydropterin diphosphate + 4-Aminobenzoate <=> Diphosphate + Dihydropteroate (R03067, EC 2.5.1.15). Catalysed by dihydropteroate synthase: AFA91_10260, AFA91_15065.
Step 11: Dihydropteroate <=> Dihydrofolate. ATP + Dihydropteroate + L-Glutamate <=> ADP + Orthophosphate + Dihydrofolate (R02237, EC 6.3.2.12, 6.3.2.17). Catalysed by dihydrofolate synthase / folylpolyglutamate synthase: AFA91_17400.
Step 12: Dihydrofolate <=> Tetrahydrofolate. Tetrahydrofolate + NAD+ <=> Dihydrofolate + NADH + H+ (R00936, EC 1.5.1.3). Catalysed by dihydrofolate reductase: AFA91_26165. Alternatively: Tetrahydrofolate + NADP+ <=> Dihydrofolate + NADPH + H+ (R00939, EC 1.5.1.3). Catalysed by dihydrofolate reductase: AFA91_26165.

Reaction sequence 5:
Step 1: 5-Phospho-alpha-D-ribose 1-diphosphate + L-Glutamine <=> 5-Phosphoribosylamine. 5-Phosphoribosylamine + Diphosphate + L-Glutamate <=> L-Glutamine + 5-Phospho-alpha-D-ribose 1-diphosphate + H2O (R01072, EC 2.4.2.14). Catalysed by amidophosphoribosyltransferase: AFA91_11645.
Step 2: 5-Phosphoribosylamine <=> 5'-Phosphoribosylglycinamide. ATP + 5-Phosphoribosylamine + Glycine <=> ADP + Orthophosphate + 5'-Phosphoribosylglycinamide (R04144, EC 6.3.4.13). Catalysed by phosphoribosylamine---glycine ligase: AFA91_11460.
Step 3: 5'-Phosphoribosylglycinamide <=> 5'-Phosphoribosyl-N-formylglycinamide. 10-Formyltetrahydrofolate + 5'-Phosphoribosylglycinamide <=> Tetrahydrofolate + 5'-Phosphoribosyl-N-formylglycinamide (R04325, EC 2.1.2.2). Catalysed by phosphoribosylglycinamide formyltransferase 1: AFA91_13075. Alternatively: Formate + ATP + 5'-Phosphoribosylglycinamide <=> ADP + Orthophosphate + 5'-Phosphoribosyl-N-formylglycinamide (R06974, EC 6.3.1.21). Catalysed by phosphoribosylglycinamide formyltransferase 2: AFA91_01585, AFA91_14260.
Step 4: 5'-Phosphoribosyl-N-formylglycinamide <=> 2-(Formamido)-N1-(5'-phosphoribosyl)acetamidine. ATP + 5'-Phosphoribosyl-N-formylglycinamide + L-Glutamine + H2O <=> ADP + Orthophosphate + 2-(Formamido)-N1-(5'-phosphoribosyl)acetamidine + L-Glutamate (R04463, EC 6.3.5.3). Catalysed by phosphoribosylformylglycinamidine synthase subunit PurS: AFA91_11560; phosphoribosylformylglycinamidine synthase subunit PurQ / glutaminase: AFA91_11565; phosphoribosylformylglycinamidine synthase subunit PurL: AFA91_11605.
Step 5: 2-(Formamido)-N1-(5'-phosphoribosyl)acetamidine <=> Aminoimidazole ribotide. ATP + 2-(Formamido)-N1-(5'-phosphoribosyl)acetamidine <=> ADP + Orthophosphate + Aminoimidazole ribotide (R04208, EC 6.3.3.1). Catalysed by phosphoribosylformylglycinamidine cyclo-ligase: AFA91_11655.
Step 6: Aminoimidazole ribotide <=> 5-Carboxyamino-1-(5-phospho-D-ribosyl)imidazole. ATP + Aminoimidazole ribotide + HCO3- <=> ADP + Orthophosphate + 5-Carboxyamino-1-(5-phospho-D-ribosyl)imidazole (R07404, EC 6.3.4.18). Catalysed by 5-(carboxyamino)imidazole ribonucleotide synthase: AFA91_29815.
Step 7: 5-Carboxyamino-1-(5-phospho-D-ribosyl)imidazole <=> 1-(5-Phospho-D-ribosyl)-5-amino-4-imidazolecarboxylate (R07405, EC 5.4.99.18). Catalysed by 5-(carboxyamino)imidazole ribonucleotide mutase: AFA91_29810.
Step 8: 1-(5-Phospho-D-ribosyl)-5-amino-4-imidazolecarboxylate <=> 1-(5'-Phosphoribosyl)-5-amino-4-(N-succinocarboxamide)-imidazole. ATP + 1-(5-Phospho-D-ribosyl)-5-amino-4-imidazolecarboxylate + L-Aspartate <=> ADP + Orthophosphate + 1-(5'-Phosphoribosyl)-5-amino-4-(N-succinocarboxamide)-imidazole (R04591, EC 6.3.2.6). Catalysed by phosphoribosylaminoimidazole-succinocarboxamide synthase: AFA91_11515.
Step 9: 1-(5'-Phosphoribosyl)-5-amino-4-(N-succinocarboxamide)-imidazole <=> 1-(5'-Phosphoribosyl)-5-amino-4-imidazolecarboxamide. 1-(5'-Phosphoribosyl)-5-amino-4-(N-succinocarboxamide)-imidazole <=> Fumarate + 1-(5'-Phosphoribosyl)-5-amino-4-imidazolecarboxamide (R04559, EC 4.3.2.2). Catalysed by adenylosuccinate lyase: AFA91_11485.
Step 10: 1-(5'-Phosphoribosyl)-5-amino-4-imidazolecarboxamide <=> 1-(5'-Phosphoribosyl)-5-formamido-4-imidazolecarboxamide. 10-Formyltetrahydrofolate + 1-(5'-Phosphoribosyl)-5-amino-4-imidazolecarboxamide <=> Tetrahydrofolate + 1-(5'-Phosphoribosyl)-5-formamido-4-imidazolecarboxamide (R04560, EC 2.1.2.3). Catalysed by phosphoribosylaminoimidazolecarboxamide formyltransferase / IMP cyclohydrolase: purH (AFA91_13080).

The pathway described above: Metabolic pathways - Mycolicibacterium goodii
KEGG pathway mgo01100
Class: Pathway map
